Ubiquinone synthesis in Homo sapiens
Subsystem of model (SysBioChalmers/EnzymeConstrained_humanModels), a genome-scale metabolic model of Homo sapiens. It holds 9 reactions and 3 genes.

- 4-hydroxyphenylpyruvate + H+ + NADH → NAD+ + 4-hydroxyphenyllactate in the mitochondria. 3- (4-Hydroxyphenyl-)Lactate Formation (EC 1.1.1.222, 1.1.1.237), no gene assigned. PMID 11583838, 12232327.
- 4-hydroxyphenyllactate → H2O + 4-coumarate in the mitochondria. 4-Hydroxycinnamate Formation (EC 4.2.1.-), no gene assigned. PMID 11583838, 12232327.
- ATP + CoA + 4-coumarate → AMP + PPi + 4-coumaroyl-CoA in the mitochondria. P-Coumaroyl Coenzyme A Formation (EC 6.2.1.12), no gene assigned. PMID 11583838, 12232327.
- CoA + H2O + NAD+ + 4-coumaroyl-CoA → acetyl-CoA + H+ + NADH + 4-hydroxybenzoyl-CoA in the mitochondria. 4-Hydroxybenzoyl Coenzyme A Formation, no gene assigned. PMID 11583838, 12232327.
- H2O + 4-hydroxybenzoyl-CoA → 4-hydroxybenzoate + CoA + H+ in the mitochondria. 4-Hydroxybenzoate Formation (EC 3.1.2.23), no gene assigned. PMID 11583838, 12232327.
- 2-methoxy-6-(all-trans-decaprenyl)phenol + O2 → H2O + 2-Decaprenyl-6-Methoxy-1,4-Benzoquinone in the mitochondria. Ubiquinone Biosynthesis Monooxgenase Coq6, encoded by COQ6. PMID 11051212, 1965190, 7380842.
- SAM + 2-Decaprenyl-6-Methoxy-1,4-Benzoquinone → H+ + SAH + 2-Decaprenyl-6-Methoxy-3-Methyl-1,4-Benzoquinone in the mitochondria. Ubiquinone Biosynthesis Methyltransferase Coq5, no gene assigned. PMID 10777520, 1965190, 7380842.
- H+ + NADPH + O2 + 2-Decaprenyl-6-Methoxy-3-Methyl-1,4-Benzoquinone → H2O + NADP+ + 2-Decaprenyl-5-Hydroxy-6-Methoxy-3-Methyl-1,4-Benzoquinone in the mitochondria. Ubiquinone Biosynthesis Coq7 (EC 3.1.1.1), encoded by COQ7. PMID 11051212, 1965190, 7380842.
- SAM + 2-Decaprenyl-5-Hydroxy-6-Methoxy-3-Methyl-1,4-Benzoquinone → H+ + SAH + ubiquinone in the mitochondria. Methyltransferase Coq3, encoded by COQ3. PMID 10777520, 11051212, 1965190, 7380842.